Gut microbiome atlas model msp_0381: Cyanoamino acid metabolism
Organism: Alistipes senegalensis (metagenomic species pangenome msp_0381)
5 reactions.
The model file names no subsystems; reactions are grouped by the subsystem or pathway that their identifiers have in BiGG, VMH, KEGG or MetaCyc, so a group may be only a fragment of its pathway.

reaction | equation | compartment | EC | gene rule | PMID
rxn01377: gamma-Amino-gamma-cyanobutanoate aminohydrolase | NH3 + L-Glutamate → 2 H2O + H+ + 4-Amino-4-cyanobutanoic acid | cytosol | 3.5.5.1 | - | -
rxn02139: amygdalin beta-glucosidase | H2O + (R)-Amygdalin → D-Glucose + (R)-Prunasin | cytosol | 3.2.1.117 | - | -
rxn01860: (R)-Prunasin beta-D-glucohydrolase | H2O + (R)-Prunasin → D-Glucose + Mandelonitrile | cytosol | 3.2.1.118 | - | -
rxn02525: alpha-Aminopropiononitrile aminohydrolase | NH3 + Alanine → 2 H2O + H+ + alpha-Aminopropiononitrile | cytosol | 3.5.5.1 | - | -
rxn09519: nitrilase | NH3 + L-Alanine → 2 H2O + H+ + alpha-Aminopropiononitrile | cytosol | 3.5.5.1 | - | -